EMBL GEMs Clostridium chauvoei JF4335: Lipids
Organism: Clostridium chauvoei JF4335
5 reactions and 1 gene.
The model file names no subsystems; reactions are grouped by the subsystem or pathway that their identifiers have in BiGG, VMH, KEGG or MetaCyc, so a group may be only a fragment of its pathway.

reaction | equation | compartment | EC | gene rule | PMID
Acetyl CoA C acyltransferase  decanoyl CoA | Acetyl-CoA + Decanoyl CoA <-> 3-Oxododecanoyl-CoA + CoA | cytosol | 2.3.1.16 | - | -
Acetyl CoA C acyltransferase  dodecanoyl CoA | Acetyl-CoA + Dodecanoyl CoA n C120CoA <-> 3-Oxotetradecanoyl-CoA + CoA | cytosol | - | - | -
Acyl CoA dehydrogenase  2 methylbutnoyl CoA | O2 + 2 2-Methylbutanoyl-CoA -> 2 H2O + 2 Trans-2-Methylbut-2-enoyl-CoA | cytosol | 1.3.99.2 | - | -
Acyl CoA dehydrogenase  decanoyl CoA | NAD+ + Decanoyl CoA <-> Trans-Dec-2-enoyl-CoA + H+ + NADH | cytosol | 1.1.1, 1.3.99.3 | BTM20_RS12685 [WP_021874524_1] | -
Acyl CoA dehydrogenase  dodecanoyl CoA | NAD+ + Dodecanoyl CoA n C120CoA <-> H+ + NADH + Trans Dodec 2 enoyl CoA | cytosol | - | BTM20_RS12685 [WP_021874524_1] | -